Fatty acid oxidation in Fusobacterium gonidiaformans 3-1-5R
Subsystem of AGORA 1.03 Fusobacterium gonidiaformans 3-1-5R, a genome-scale metabolic model of Fusobacterium gonidiaformans 3-1-5R. It holds 9 reactions and 6 genes.

1. acetyl-CoA C-acyltransferase (butanoyl-CoA) (r) (ACACT2r), EC 2.3.1.16, 2.3.1.9
   Acetyl-CoA + Butanoyl-CoA ⇌ 3-Oxohexanoyl-CoA + CoA  (cytosol)
   Genes: 469605.3.peg.778 or 469605.3.peg.778

2. acetyl-CoA C-acyltransferase (hexanoyl-CoA) (r) (ACACT3r), EC 2.3.1.9
   Acetyl-CoA + Hexanoyl-CoA (n-C6:0CoA) ⇌ 3-Oxooctanoyl-CoA + CoA  (cytosol)
   Genes: 469605.3.peg.778

3. acetyl-CoA C-acyltransferase (octanoyl-CoA) (r) (ACACT4r), EC 2.3.1.16, 2.3.1.9
   Acetyl-CoA + Octanoyl-CoA (n-C8:0CoA) ⇌ 3-Oxodecanoyl-CoA + CoA  (cytosol)
   Genes: 469605.3.peg.778

4. acetyl-CoA C-acyltransferase (decanoyl-CoA) (r) (ACACT5r), EC 2.3.1.9
   Acetyl-CoA + Decanoyl-CoA (n-C10:0CoA) ⇌ 3-Oxododecanoyl-CoA + CoA  (cytosol)
   Genes: 469605.3.peg.778

5. acetyl-CoA C-acyltransferase (dodecanoyl-CoA) (r) (ACACT6r), EC 2.3.1.16, 2.3.1.9
   Acetyl-CoA + Dodecanoyl-CoA (n-C12:0CoA) ⇌ 3-Oxotetradecanoyl-CoA + CoA  (cytosol)
   Genes: 469605.3.peg.778

6. acetyl-CoA C-acyltransferase (tetradecanoyl-CoA) (r) (ACACT7r), EC 2.3.1.155, 2.3.1.16, 2.3.1.9
   Acetyl-CoA + Tetradecanoyl-CoA (n-C14:0CoA) ⇌ 3-oxopalmitoyl-CoA(4-) + CoA  (cytosol)
   Genes: 469605.3.peg.778

7. Acetyl Coenzyme A Carboxylase (ACCOAC), EC 6.4.1.2
   Acetyl-CoA + ATP + Bicarbonate → ADP + H+ + Malonyl-CoA + phosphate  (cytosol)
   Genes: 469605.3.peg.27

8. Malonyl Coenzyme A-Acp Transacylase (MCOATA), EC 2.3.1.-, 2.3.1.0, 2.3.1.39
   acyl carrier protein + Malonyl-CoA ⇌ CoA + Malonyl-[acyl-carrier protein]  (cytosol)
   Genes: 469605.3.peg.981

9. Acetyl Coenzyme A Acp Transacylase (ACOATA), EC 2.3.1.-, 2.3.1.179, 2.3.1.180
   acyl carrier protein + Acetyl-CoA ⇌ Acetyl-ACP + CoA  (cytosol)
   Genes: (469605.3.peg.652 and 469605.3.peg.980) or (469605.3.peg.980 and 469605.3.peg.983)